De Novo Triacylglycerol Biosynthesis TG(22:0/16:1(9Z)/24:0) (PW135714)

Organism: Mus musculus
Category: Metabolic
Propagated by homology from PW020530

Summary:
A triglyceride (TG, triacylglycerol, TAG, or triacylglyceride) is an ester derived from glycerol and three fatty acids. Triglycerides are the main constituents of body fat in humans and other animals, as well as vegetable fat. They are also present in the blood to enable the bidirectional transference of adipose fat and blood glucose from the liver, and are a major component of human skin oils. (Wikipedia) De novo biosynthesis of triglycerides is also known as the phosphatidic acid pathway, and it is mainly associated with the liver and adipose tissue. All membrane-localized enzymes are coloured dark green in the image. First, dihydroxyacetone phosphate (or glycerone phosphate) from glycolysis is used by the cytosolic enzyme glycerol-3-phosphate dehydrogenase [NAD(+)] to synthesize sn-glycerol 3-phosphate. Second, the mitochondrial outer membrane enzyme glycerol-3-phosphate acyltransferase esterifies an acyl-group to the sn-1 position of sn-glycerol 3-phosphate to form 1-acyl-sn-glycerol 3-phosphate (lysophosphatidic acid or LPA). The next three steps are localized to the endoplasmic reticulum membrane. The enzyme 1-acyl-sn-glycerol-3-phosphate acyltransferase converts LPA into phosphatidic acid (1,2-diacyl-sn-glycerol 3-phosphate) by esterifying an acyl-group to the sn-2 position of the glycerol backbone. Next, magnesium-dependent phosphatidate phosphatase catalyzes the conversion of phosphatidic acid into diacylglycerol. Last, the enzyme diacylglycerol O-acyltransferase synthesizes triacylglycerol from diacylglycerol and a fatty acyl-CoA.

Reactions among these elements:
1. Dihydroxyacetone phosphate + NADH => Glycerol 3-phosphate + NAD; catalysed by Glycerol-3-phosphate dehydrogenase [NAD(+)], cytoplasmic (Gpd1)
2. Docosanoyl-CoA + Glycerol 3-phosphate => Coenzyme A + LysoPA(22:0/0:0); catalysed by Glycerol-3-phosphate acyltransferase (Gpam)
3. LysoPA(22:0/0:0) + Palmitoleyl-CoA => Coenzyme A + PA(22:0/16:1(9Z)); catalysed by 1-Acyl-sn-glycerol-3-phosphate acyltransferase
4. PA(22:0/16:1(9Z)) + Water => DG(22:0/16:1(9Z)/0:0) + Phosphate; catalysed by Phosphatidate phosphatase
5. DG(22:0/16:1(9Z)/0:0) + Tetracosanoyl-CoA   => TG(22:0/16:1(9Z)/24:0) + Coenzyme A; catalysed by Diacylglycerol O-acyltransferase

Proteins:
Glycerol-3-phosphate dehydrogenase [NAD(+)], cytoplasmic (Gpd1, P13707)

Metabolites:
Coenzyme A; DG(22:0/16:1(9Z)/0:0); Dihydroxyacetone phosphate; Docosanoyl-CoA; Glycerol 3-phosphate; Hydrogen Ion; LysoPA(22:0/0:0); NAD; NADH; PA(22:0/16:1(9Z)); Palmitoleyl-CoA; Phosphate; Tetracosanoyl-CoA  ; TG(22:0/16:1(9Z)/24:0); Water